Lysine metabolism in Halomonas elongata
Subsystem of Halomonas_elongata_ModelV2 (EnuhBlaise/Halomonas-elongata-Genome-Scale-Model), a genome-scale metabolic model of Halomonas elongata. It holds 16 reactions and 13 genes.
The model file names no subsystems; reactions are grouped by the subsystem or pathway that their identifiers have in BiGG, VMH, KEGG or MetaCyc, so a group may be only a fragment of its pathway.

- L-Lysine + O2 → CO2 + H+ + H2O + 5-Aminopentanamide in the cytosol. Lysine oxygenase (EC 1.13.12.2), encoded by fig_6666666_879901_peg_1111.
- H2O + 5-Aminopentanamide → 5-Aminopentanoate + Ammonia in the cytosol. APENTAMAH (EC 3.5.1.30), encoded by fig_6666666_879901_peg_1192.
- 2-Oxoglutarate + 5-Aminopentanoate ⇌ L-Glutamate + 5-Oxopentanoate in the cytosol. 5-aminopentanoate:2-oxoglutarate aminotransferase (EC 2.6.1.48), encoded by fig_6666666_879901_peg_3566.
- L-Glutamate + 2 Oxoadipate ⇌ 2-Oxoglutarate + L 2 Aminoadipate in the cytosol. 2 aminoadipate transaminase (EC 2.6.1.39), no gene assigned.
- 2-Oxoglutarate + D-Lysine ⇌ D-Glutamate + 6-Amino-2-oxohexanoate in the cytosol. D Lysine2 oxoglutarate aminotransferase, no gene assigned.
- 6-Amino-2-oxohexanoate ⇌ H2O + Delta1-Piperideine-2-carboxylate in the cytosol. PPD2CSPp spontaneous cyclization reaction, no gene assigned.
- H+ + NADPH + Delta1-Piperideine-2-carboxylate → NADP+ + L-Pipecolate in the cytosol. L PipecolateNADP 2 oxidoreductase (EC 1.5.1.21), encoded by fig_6666666_879901_peg_491.
- O2 + L-Pipecolate → H+ + Hydrogen peroxide + 2,3,4,5-Tetrahydropyridine-2-carboxylate in the cytosol. L Pipecolateoxygen 1 6 oxidoreductase (EC 1.5.3.7), encoded by fig_6666666_879901_peg_4073.
- H+ + H2O + 2,3,4,5-Tetrahydropyridine-2-carboxylate ⇌ L 2 Aminoadipate 6 semialdehyde in the cytosol. AAPSAS (EC 1.2.1.31, 1.4.1.18), no gene assigned.
- H2O + NAD+ + L 2 Aminoadipate 6 semialdehyde → 2 H+ + NADH + L 2 Aminoadipate in the cytosol. L-aminoadipate-semialdehyde dehydrogenase (NADH) (EC 1.2.1.31), encoded by fig_6666666_879901_peg_4076.
- H2O + NAD+ + 5-Oxopentanoate → 2 H+ + NADH + Glutarate in the cytosol. Glutarate-semialdehyde:NAD+ oxidoreductase (EC 1.2.1.20), encoded by fig_6666666_879901_peg_1224 or fig_6666666_879901_peg_2329 or fig_6666666_879901_peg_464.
- ATP + CoA + Glutarate → ADP + Phosphate + Glutaryl-CoA in the cytosol. Glutaryl-CoA synthetase (EC 6.2.1.6), encoded by fig_6666666_879901_peg_3525.
- FAD + H+ + Glutaryl-CoA → Crotonoyl-CoA + CO2 + FADH2 in the cytosol. Glutaryl-CoA dehydrogenase (citosol) (EC 1.3.99.7), encoded by fig_6666666_879901_peg_400.
- L-Lysine ⇌ D-Lysine in the cytosol. Lysine racemase (EC 5.1.1.9), no gene assigned.
- H+ + 2 Oxoadipate + Lipoamide → CO2 + S-Glutaryldihydrolipoamide in the cytosol. 2 Oxoadipatelipoamde 2 oxidoreductase decarboxylating and acceptor succinylating (EC 1.2.4.2), encoded by fig_6666666_879901_peg_3522.
- CoA + S-Glutaryldihydrolipoamide → Dihydrolipoamide + Glutaryl-CoA in the cytosol. Glutaryl CoAdihydrolipoamide S succinyltransferase (EC 2.3.1.61), encoded by fig_6666666_879901_peg_3521.

Genes: fig_6666666_879901_peg_491, fig_6666666_879901_peg_4076, fig_6666666_879901_peg_1192, fig_6666666_879901_peg_3566, fig_6666666_879901_peg_3525, fig_6666666_879901_peg_3521, fig_6666666_879901_peg_400, fig_6666666_879901_peg_4073, fig_6666666_879901_peg_1111, fig_6666666_879901_peg_3522, fig_6666666_879901_peg_1224, fig_6666666_879901_peg_2329, fig_6666666_879901_peg_464